1437007.3 (emmamglass/Bacterial_Pathogens_GENRE_Database): Nitrogen metabolism
Organism: Streptococcus pyogenes STAB902
3 reactions and 8 genes.
The model file names no subsystems; reactions are grouped by the subsystem or pathway that their identifiers have in BiGG, VMH, KEGG or MetaCyc, so a group may be only a fragment of its pathway.
The model names genes by KEGG entries, such as sps:SPs1292. These are probably homologs, not this organism's own genes.

1. ATP:carbamate phosphotransferase (rxn01016_c), EC 2.7.2.2
   Carbamate + ATP ⇌ ADP + Carbamoylphosphate  (cytosol)
   Genes: sps:SPs1292 or spg:SpyM3_1191 or spy:SPy_0833 or haxi:HAALTHF_04080n

2. ethylnitronate:oxygen 2-oxidoreductase (nitrite-forming) (rxn14250_c), EC 1.13.12.16
   Ethylnitronate + O2 + H+ + FMNH2 ⇌ Acetaldehyde + Nitrite + H2O + FMN  (cytosol)
   Genes: abut:Ami103574_14870 or amij:EQM06_11510

3. Nitrous-Oxide:Ferricytochrome-C Oxidoreductase (rxn05801_c), EC 1.7.2.5
   2 NO + AH2 ⇌ Nitrous oxide + H2O + A  (cytosol)
   Genes: scv:A4G25_02215 or tam:Theam_1825

Genes: sps:SPs1292, spg:SpyM3_1191, spy:SPy_0833, haxi:HAALTHF_04080n, abut:Ami103574_14870, amij:EQM06_11510, scv:A4G25_02215, tam:Theam_1825